Model Exported from COBRA Toolbox (emilpaulitz/PCM): MetaCyc:pyrimidine deoxyribonucleotide phosphorylation
Organism: Arabidopsis thaliana
3 reactions and 3 genes.

1. ATP:dCDP phosphotransferase, EC 2.7.4.6
   Adenosine 5-triphosphate + H+, proton + dCDP <-> Adenosine 5-diphosphate + dCTP  (chloroplast)
   Genes: NDPK3 [At4g11010] or NDPK2 [At5g63310] or AT4G23900 [At4g23900]
   Rhea 27678, 27679; KEGG R02326; MetaNetX MNXR101939

2. ATP:dTDP phosphotransferase, EC 2.7.4.6
   Adenosine 5-triphosphate + H+, proton + dTDP <-> Adenosine 5-diphosphate + dTTP  (chloroplast)
   Genes: NDPK3 [At4g11010] or NDPK2 [At5g63310] or AT4G23900 [At4g23900]
   Rhea 27682, 27683; KEGG R02093; MetaNetX MNXR101937

3. ATP:dTMP phosphotransferase, EC 2.7.4.12, 2.7.4.9
   Adenosine 5-triphosphate + H+, proton + dTMP -> Adenosine 5-diphosphate + dTDP  (chloroplast)
   Rhea 13517, 13518; KEGG R02094; MetaNetX MNXR97804
   Note: Imported from aragem model, gpr from Uniprot

Genes: NDPK3, NDPK2, AT4G23900